One subsystem of Recon2.2_FBC_gene_names_fixed (PhysiCelldFBA/dfba_sbml_models), a genome-scale metabolic model of an organism or community that the file does not name: 4 reactions and 4 genes.
The model file names no subsystems; reactions are grouped by the subsystem or pathway that their identifiers have in BiGG, VMH, KEGG or MetaCyc, so a group may be only a fragment of its pathway.

1. acetyl-CoA C-acetyltransferase, EC 2.3.1.9
   2 acetyl-CoA(4-) ⇌ acetoacetyl-CoA(4-) + coenzyme A(4-)  (cytoplasm)
   Genes: HGNC_94

2. Acetyl-CoA ACP transacylase, EC 2.3.1.-, 2.3.1.179, 2.3.1.180
   acyl-carrier protein + acetyl-CoA(4-) ⇌ acetyl-[acyl-carrier protein] + coenzyme A(4-)  (cytoplasm)
   Genes: HGNC_3594

3. Malonyl-CoA-ACP transacylase, EC 2.3.1.-, 2.3.1.0, 2.3.1.39
   acyl-carrier protein + H+ + malonyl-CoA(5-) ⇌ coenzyme A(4-) + carboxyacetyl-[acyl-carrier protein]  (cytoplasm)
   Genes: HGNC_3594

4. acetyl-CoA carboxylase, EC 6.4.1.2
   acetyl-CoA(4-) + ATP(4-) + hydrogencarbonate → ADP(3-) + H+ + malonyl-CoA(5-) + phosphate  (cytoplasm)
   Genes: HGNC_84 or HGNC_84 or (HGNC_84 and HGNC_85) or (HGNC_84 and HGNC_85) or HGNC_84 or (HGNC_85 and HGNC_84) or (HGNC_84 and HGNC_85) or HGNC_84 or (HGNC_84 and HGNC_85) or HGNC_84

Genes: HGNC_94, HGNC_84, HGNC_85, HGNC_3594

Subsystem: Membrane Lipid Metabolism